Pathway: Propanoate metabolism - Yersinia pestis El Dorado
KEGG pathway ypl00640
Organism: Yersinia pestis El Dorado (Prokaryotes > Bacteria > Enterobacteria > Yersinia)
Genes are placed on KEGG's reference pathway by orthology. The organism may not use every step.
Class: Metabolism > Carbohydrate metabolism

Reactions
* Propenoyl-CoA <=> 3-Hydroxypropionyl-CoA. 3-Hydroxypropionyl-CoA <=> Propenoyl-CoA + H2O (R03045, EC 4.2.1.17). Catalysed by 3-hydroxyacyl-CoA dehydrogenase / enoyl-CoA hydratase / 3-hydroxybutyryl-CoA epimerase: fadJ (CH46_2354); 3-hydroxyacyl-CoA dehydrogenase / enoyl-CoA hydratase / 3-hydroxybutyryl-CoA epimerase / enoyl-CoA isomerase: fadB (CH46_1300).
* 3-Oxopropanoate => Acetyl-CoA. 3-Oxopropanoate + CoA + NAD+ <=> Acetyl-CoA + CO2 + NADH + H+ (R00705, EC 1.2.1.18, 1.2.1.27). Catalysed by malonate-semialdehyde dehydrogenase (acetylating) / methylmalonate-semialdehyde dehydrogenase: mmsA (CH46_2539).
* 3-Oxopropanoate => Acetyl-CoA. 3-Oxopropanoate + CoA + NADP+ <=> Acetyl-CoA + CO2 + NADPH + H+ (R00706, EC 1.2.1.18). Catalysed by malonate-semialdehyde dehydrogenase (acetylating) / methylmalonate-semialdehyde dehydrogenase: mmsA.
* (Z)-But-2-ene-1,2,3-tricarboxylate <=> (2S,3R)-3-Hydroxybutane-1,2,3-tricarboxylate. (2S,3R)-3-Hydroxybutane-1,2,3-tricarboxylate <=> (Z)-But-2-ene-1,2,3-tricarboxylate + H2O (R04425, EC 4.2.1.99). Catalysed by aconitate hydratase 2 / 2-methylisocitrate dehydratase: acnB (CH46_1675); aconitate hydratase A / 2-methylisocitrate dehydratase: acnA (CH46_2892).
* (2S,3R)-3-Hydroxybutane-1,2,3-tricarboxylate <=> Succinate. (2S,3R)-3-Hydroxybutane-1,2,3-tricarboxylate <=> Pyruvate + Succinate (R00409, EC 4.1.3.30). Catalysed by isocitrate/methylisocitrate lyase: aceA (CH46_1361).
* Propanoyl-CoA <=> Propionyladenylate. Propionyladenylate + CoA <=> AMP + Propanoyl-CoA (R00926, EC 6.2.1.1). Catalysed by acetyl-CoA synthetase: acs (CH46_661).
* Propionyladenylate <=> Propanoate. ATP + Propanoate <=> Diphosphate + Propionyladenylate (R01354, EC 6.2.1.1). Catalysed by acetyl-CoA synthetase: acs.
* Propanoyl phosphate <=> Propanoyl-CoA. Propanoyl-CoA + Orthophosphate <=> Propanoyl phosphate + CoA (R00921, EC 2.3.1.8). Catalysed by phosphate acetyltransferase: pta (CH46_2550).
* 2-Oxobutanoate <=> Propanoyl-CoA. 2-Oxobutanoate + CoA <=> Propanoyl-CoA + Formate (R06987, EC 2.3.1.54). Catalysed by formate C-acetyltransferase: pflB (CH46_3745).
* Enzyme N6-(dihydrolipoyl)lysine => Enzyme N6-(lipoyl)lysine. Enzyme N6-(dihydrolipoyl)lysine + NAD+ <=> Enzyme N6-(lipoyl)lysine + NADH + H+ (R07618, EC 1.8.1.4). Catalysed by dihydrolipoyl dehydrogenase: CH46_1140, lpdA (CH46_1673).
* Propanoate <=> Propanoyl phosphate. ATP + Propanoate <=> ADP + Propanoyl phosphate (R01353, EC 2.7.2.1). Catalysed by acetate kinase: ackA (CH46_2551).
* Propenoyl-CoA => Propanoyl-CoA. Propanoyl-CoA + NADP+ <=> Propenoyl-CoA + NADPH + H+ (R00919, EC 1.3.1.-). Catalysed by acrylyl-CoA reductase (NADPH): CH46_1458.
* beta-Alanine <=> 3-Oxopropanoate. beta-Alanine + 2-Oxoglutarate <=> 3-Oxopropanoate + L-Glutamate (R00908, EC 2.6.1.19). Catalysed by 4-aminobutyrate aminotransferase: gabT (CH46_2259).
* Acetyl-CoA => Malonyl-CoA. ATP + Acetyl-CoA + HCO3- <=> ADP + Orthophosphate + Malonyl-CoA (R00742, EC 6.4.1.2). Catalysed by acetyl-CoA carboxylase, biotin carboxylase subunit: accC (CH46_1453); acetyl-CoA carboxylase carboxyl transferase subunit alpha: accA (CH46_4084); acetyl-CoA carboxylase carboxyl transferase subunit beta: accD (CH46_2333); acetyl-CoA carboxylase biotin carboxyl carrier protein: accB (CH46_1454).
* (S)-Methylmalonate semialdehyde => Propanoyl-CoA. (S)-Methylmalonate semialdehyde + CoA + NAD+ <=> Propanoyl-CoA + CO2 + NADH + H+ (R00935, EC 1.2.1.27). Catalysed by malonate-semialdehyde dehydrogenase (acetylating) / methylmalonate-semialdehyde dehydrogenase: mmsA.
* Succinate <=> Succinyl-CoA. ATP + Succinate + CoA <=> ADP + Orthophosphate + Succinyl-CoA (R00405, EC 6.2.1.5). Catalysed by succinyl-CoA synthetase alpha subunit: sucD (CH46_4021); succinyl-CoA synthetase beta subunit: sucC (CH46_4022).
* Glycerone phosphate => Methylglyoxal. Glycerone phosphate <=> Methylglyoxal + Orthophosphate (R01016, EC 4.2.3.3). Catalysed by methylglyoxal synthase: mgsA (CH46_3686).
* Methylglyoxal => Hydroxyacetone. Methylglyoxal + NADPH + H+ <=> Hydroxyacetone + NADP+ (R02528, EC 1.1.1.-). Catalysed by NADP-dependent alcohol dehydrogenase: yqhD (CH46_241).
